Pathway: Oxidative phosphorylation - Rickettsia conorii subsp. heilongjiangensis
KEGG pathway rhe00190
Organism: Rickettsia conorii subsp. heilongjiangensis (Prokaryotes > Bacteria > Alphaproteobacteria > Rickettsia)
Derived from the reference map by orthology, which does not show that the pathway is active here.
Only part of this genome's gene assignments is listed here.
Class: Metabolism > Energy metabolism

## Reactions
- Succinate + Quinone => Fumarate + Hydroquinone. Quinone + Succinate <=> Hydroquinone + Fumarate (R02164, EC 1.3.5.1). Catalysed by succinate dehydrogenase flavoprotein subunit: sdhA (Rh054_01010); succinate dehydrogenase iron-sulfur subunit: sdhB (Rh054_00425); succinate dehydrogenase cytochrome b subunit: Rh054_00995; succinate dehydrogenase membrane anchor subunit: Rh054_01005.
- Ubiquinone + NADH + H+ => Ubiquinol + NAD+. Ubiquinone + NADH + H+ + 4 H+ <=> Ubiquinol + NAD+ + 4 H+ (R11945, EC 7.1.1.2). Catalysed by NADH-quinone oxidoreductase subunit A: Rh054_02795; NADH-quinone oxidoreductase subunit B: Rh054_02790; NADH-quinone oxidoreductase subunit C: Rh054_02785; NADH-quinone oxidoreductase subunit D: Rh054_02780; NADH-quinone oxidoreductase subunit E: Rh054_02770; NADH-quinone oxidoreductase subunit F: Rh054_00925; NADH-quinone oxidoreductase subunit G: Rh054_06705; NADH-quinone oxidoreductase subunit H: Rh054_06700; NADH-quinone oxidoreductase subunit I: Rh054_06695; NADH-quinone oxidoreductase subunit J: Rh054_06670; NADH-quinone oxidoreductase subunit K: Rh054_06675; NADH-quinone oxidoreductase subunit L: Rh054_06680; NADH-quinone oxidoreductase subunit M: Rh054_06685; NADH-quinone oxidoreductase subunit N: Rh054_04370.

## Other genes on the map
- Rh054_02025: Ubiquinol-cytochrome c reductase iron-sulfur subunit [K00411; EC 7.1.1.8]
- Rh054_02040: cytochrome c1, heme protein precursor [K00413]
- Rh054_01645: cyanide-insensitive cytochrome bd-type quinol oxidase subunit I [K00425; EC 7.1.1.7]
- Rh054_01650: cytochrome d ubiquinol oxidase subunit II [K00426; EC 7.1.1.7]
- Rh054_04950: inorganic pyrophosphatase [K01507; EC 3.6.1.1]
- Rh054_00175: F0F1 ATP synthase subunit A [K02108]
- Rh054_06735: F0F1 ATP synthase subunit alpha [K02111; EC 7.1.2.2, 7.2.2.1]
- Rh054_06725: F0F1 ATP synthase subunit beta [K02112; EC 7.1.2.2, 7.2.2.1]
- atpC (Rh054_06720): F0F1 ATP synthase subunit epsilon [K02114]
- Rh054_02705: protoheme IX farnesyltransferase [K02257; EC 2.5.1.141]
- Rh054_02335: cytochrome C oxidase assembly protein [K02258]
- Rh054_01950: cytochrome c oxidase assembly protein [K02259; EC 1.17.99.9]
- Rh054_03145: cytochrome c oxidase polypeptide I [K02274; EC 7.1.1.9]
- Rh054_03155: cytochrome c oxidase polypeptide II [K02275; EC 7.1.1.9]
- Rh054_01410: cytochrome c oxidase subunit III [K02276; EC 7.1.1.9]
- Rh054_01925: cytochrome c [K08738]

## Compounds on the reference map, across all species
H2O; ATP; NAD+; NADH; Oxygen; ADP; Orthophosphate; Diphosphate; Succinate; FMN; H+; Fumarate; Ubiquinol; Ubiquinone; Cytochrome c; Triphosphate

## Modules complete in this genome
- NADH:quinone oxidoreductase, prokaryotes (M00144)
- Succinate dehydrogenase, prokaryotes (M00149)
- Cytochrome bc1 complex respiratory unit (M00151)
- Cytochrome c oxidase, prokaryotes (M00155)
- F-type ATPase, prokaryotes and chloroplasts (M00157)
